KBase model GCF_000730245.1: Glutathione metabolism
Organism: endosymbiont of Acanthamoeba sp. UWC8
3 reactions and 3 genes.
The model file names no subsystems; reactions are grouped by the subsystem or pathway that their identifiers have in BiGG, VMH, KEGG or MetaCyc, so a group may be only a fragment of its pathway.

1. L-cysteinylglycine dipeptidase (rxn00650_c0), EC 3.4.11.1, 3.4.11.2, 3.4.11.23
   H2O + Cys-Gly <=> Glycine + L-Cysteine  (cytosol)
   Genes: I862_RS06970 or I862_RS01235

2. gamma-L-Glutamyl-L-cysteine:glycine ligase (ADP-forming) (rxn00351_c0), EC 6.3.2.3
   ATP + Glycine + gamma-Glutamylcysteine => ADP + Phosphate + GSH + H+  (cytosol)
   Genes: I862_RS03840

3. glutathione gamma-glutamylaminopeptidase (rxn00350_c0), EC 2.3.2.2, 3.4.19.13
   L-Glutamate + Cys-Gly => H2O + GSH  (cytosol)